Cardiolipin Biosynthesis CL(a-13:0/i-15:0/i-24:0/a-17:0)[rac] (SMP0399875)

Organism: Homo sapiens
Category: Metabolite Pathway / Metabolic

Description:
Cardiolipin (CL) is an important component of the inner mitochondrial membrane where it constitutes about 20% of the total lipid composition. It is essential for the optimal function of numerous enzymes that are involved in mitochondrial energy metabolism (Wikipedia). Cardiolipin biosynthesis occurs mainly in the mitochondria, but there also exists an alternative synthesis route for CDP-diacylglycerol that takes place in the endoplasmic reticulum. This second route may supplement this pathway. All membrane-localized enzymes are coloured dark green in the image. First, dihydroxyacetone phosphate (or glycerone phosphate) from glycolysis is used by the cytosolic enzyme glycerol-3-phosphate dehydrogenase [NAD(+)] to synthesize sn-glycerol 3-phosphate. Second, the mitochondrial outer membrane enzyme glycerol-3-phosphate acyltransferase esterifies an acyl-group to the sn-1 position of sn-glycerol 3-phosphate to form 1-acyl-sn-glycerol 3-phosphate (lysophosphatidic acid or LPA). Third, the enzyme 1-acyl-sn-glycerol-3-phosphate acyltransferase converts LPA into phosphatidic acid (PA or 1,2-diacyl-sn-glycerol 3-phosphate) by esterifying an acyl-group to the sn-2 position of the glycerol backbone. PA is then transferred to the inner mitochondrial membrane to continue cardiolipin synthesis. Fourth, magnesium-dependent phosphatidate cytidylyltransferase catalyzes the conversion of PA into CDP-diacylglycerol. Fifth, CDP-diacylglycerol--glycerol-3-phosphate 3-phosphatidyltransferase synthesizes phosphatidylglycerophosphate (PGP). Sixth, phosphatidylglycerophosphatase and protein-tyrosine phosphatase dephosphorylates PGP to form phosphatidylglycerol (PG). Last, cardiolipin synthase catalyzes the synthesis of cardiolipin by transferring a phosphatidyl group from a second CDP-diacylglycerol to PG. It requires a divalent metal cation cofactor.

Reactions among these elements:
1. Dihydroxyacetone phosphate + NADH => Glycerol 3-phosphate + NAD; catalyst: Glycerol-3-phosphate dehydrogenase [NAD(+)], cytoplasmic (GPD1)
2. Anteisotridecanoyl-CoA + Glycerol 3-phosphate => Coenzyme A + LysoPA(a-13:0/0:0); catalyst: Glycerol-3-phosphate acyltransferase (GPAM)
3. LysoPA(a-13:0/0:0) + Isopentadecanoyl-CoA => PA(a-13:0/i-15:0) + Coenzyme A; catalyst: 1-Acyl-sn-glycerol-3-phosphate acyltransferase epsilon (AGPAT5)
4. Cytidine triphosphate + PA(a-13:0/i-15:0) => Pyrophosphate + CDP-DG(a-13:0/i-15:0); catalyst: Phosphatidate cytidylyltransferase 2 (CDS2)
5. CDP-DG(a-13:0/i-15:0) + Glycerol 3-phosphate => PGP(a-13:0/i-15:0) + Cytidine monophosphate; catalyst: CDP-diacylglycerol--glycerol-3-phosphate 3-phosphatidyltransferase, mitochondrial (PGS1)

Proteins:
Glycerol-3-phosphate dehydrogenase [NAD(+)], cytoplasmic (GPD1, P21695); 1-Acyl-sn-glycerol-3-phosphate acyltransferase epsilon (AGPAT5, Q9NUQ2); Phosphatidate cytidylyltransferase 2 (CDS2, O95674); CDP-diacylglycerol--glycerol-3-phosphate 3-phosphatidyltransferase, mitochondrial (PGS1, Q32NB8); Phosphatidylglycerophosphatase and protein-tyrosine phosphatase 1 (PTPMT1, Q8WUK0); Cardiolipin synthase (CRLS1, Q9UJA2); Glycerol-3-phosphate acyltransferase

Genes in the diagram:
GPAM

Metabolites:
Anteisotridecanoyl-CoA; CDP-DG(a-13:0/i-15:0); CDP-DG(i-24:0/a-17:0); Coenzyme A; Cytidine monophosphate; Cytidine triphosphate; Dihydroxyacetone phosphate; Glycerol 3-phosphate; Hydrogen Ion; Isopentadecanoyl-CoA; LysoPA(a-13:0/0:0); NAD; NADH; PA(a-13:0/i-15:0); PG(16:0/16:0); PGP(a-13:0/i-15:0); Phosphate; Pyrophosphate; Water

References:
PMID 16678169, PMID 21173190, PMID 22409430, PMID 18238778, PMID 24549054, PMID 7772607, PMID 14702039, PMID 17974005